ROS detoxification in Enterococcus faecalis UAA769
Subsystem of AGORA2 Enterococcus faecalis UAA769, a genome-scale metabolic model of Enterococcus faecalis UAA769, version 2.01. It holds 3 reactions and 3 genes.

1. Superoxide Dismutase, EC 1.15.1.1
   2 H+ + 2 superoxide → Hydrogen peroxide + O2  (cytosol)
   Genes: SC7_RS04335

2. hydrogen peroxide reductase (thioredoxin), EC 1.11.1.7
   Hydrogen peroxide + Reduced thioredoxin → 2 H2O + Oxidized thioredoxin  (cytosol)
   Genes: SC7_RS10170

3. Hydrogen-Peroxide:Hydrogen-Peroxide Oxidoreductase Ec:1.11.1.6
   2 Hydrogen peroxide → 2 H2O + O2  (cytosol)
   Genes: SC7_RS10775

Genes: SC7_RS04335, SC7_RS10170, SC7_RS10775